One subsystem of 2702.487 (emmamglass/bacterialvaginosis_interactions), a genome-scale metabolic model of Gardnerella vaginalis: 3 reactions and 3 genes.
The model file names no subsystems; reactions are grouped by the subsystem or pathway that their identifiers have in BiGG, VMH, KEGG or MetaCyc, so a group may be only a fragment of its pathway.
The model names genes by KEGG entries, such as lagg:B0E33_10030. These are probably homologs, not this organism's own genes.

1. nitrosobenzene:NADP+ oxidoreductase, EC 1.7.1.-
   Nitrobenzol + NADPH + H+ <-> Nitrosobenzene + H2O + NADP  (cytosol)
   Genes: ag:AAK26512

2. hydroxylaminobenzene:NADP+ oxidoreductase, EC 1.7.1.-
   NADPH + H+ + Nitrosobenzene <-> N-Hydroxyarylamine + NADP  (cytosol)
   Genes: ag:AAK26512

3. Acylamide aminohydrolase, EC 3.5.1.4
   Benzamide + H2O -> Benzoate + NH3  (cytosol)
   Genes: lagg:B0E33_10030 or vei:Veis_0353

Subsystem: Aminobenzoate degradation